Nucleotide excision repair - Saccharolobus islandicus Y.N.15.51
KEGG pathway sin03420
Organism: Saccharolobus islandicus Y.N.15.51 (Prokaryotes > Archaea > Thermoproteota > Saccharolobus)
Genes are placed on KEGG's reference pathway by orthology. The organism may not use every step.
Class: Genetic Information Processing > Replication and repair

[Genes]
- YN1551_1019: DEAD_2 domain protein [K10844; EC 5.6.2.3]
- YN1551_1436: ERCC4 domain protein [K10848; EC 3.1.-.-]
- YN1551_1104: proliferating cell nuclear antigen-like protein protein [K04802]
- YN1551_1112: proliferating cell nuclear antigen PcnA [K04802]
- YN1551_1681: proliferating cell nuclear antigen PcnA [K04802]
- YN1551_0851: DNA ligase I, ATP-dependent Dnl1 [K10747; EC 6.5.1.1, 6.5.1.6, 6.5.1.7]
